One subsystem of ATLASmodel_new (apachecolab/GEM-Generation-Pipeline), a genome-scale metabolic model of an organism or community that the file does not name: 3 reactions.
The model file names no subsystems; reactions are grouped by the subsystem or pathway that their identifiers have in BiGG, VMH, KEGG or MetaCyc, so a group may be only a fragment of its pathway.

- Oxygen + 7-Chloro-L-tryptophan <-> Hydrogen peroxide|H2O2|Oxydol| + 2-Imino-3-(7-chloroindol-3-yl)propanoate. R9165, no gene assigned.
- S-Adenosyl-L-homocysteine|S-Adenosylhomocysteine| + Rebeccamycin <-> S-Adenosyl-L-methionine|S-Adenosylmethionine|AdoMet|SAM| + 4'-O-Demethylrebeccamycin. R25199, no gene assigned.
- H2O + 4'-O-Demethylrebeccamycin <-> D-Glucose + Dichloroarcyriaflavin A. R129275, no gene assigned.

Subsystem: rebeccamycin biosynthesis